De Novo Triacylglycerol Biosynthesis TG(20:0/a-15:0/16:0) (SMP0159773, PW161442)

Organism: Bos taurus
Category: Metabolite Pathway / Metabolic
Propagated by homology from SMP0033959

Reactions among these elements
1. Dihydroxyacetone phosphate + NADH => Glycerol 3-phosphate + NAD; catalysed by Glycerol-3-phosphate dehydrogenase [NAD(+)], cytoplasmic (GPD1)
2. Eicosanoyl-CoA + Glycerol 3-phosphate => Coenzyme A + LysoPA(20:0/0:0); catalysed by Glycerol-3-phosphate acyltransferase (GNPAT)
3. LysoPA(20:0/0:0) + Anteisopentadecanoyl-CoA => Coenzyme A + PA(20:0/a-15:0); catalysed by 1-Acyl-sn-glycerol-3-phosphate acyltransferase (AGPAT1)
4. PA(20:0/a-15:0) + Water => DG(20:0/a-15:0/0:0) + Phosphate; catalysed by Phosphatidate phosphatase

Proteins
Glycerol-3-phosphate dehydrogenase [NAD(+)], cytoplasmic (GPD1, Q5EA88)

Metabolites
Anteisopentadecanoyl-CoA; Coenzyme A; DG(20:0/a-15:0/0:0); Dihydroxyacetone phosphate; Eicosanoyl-CoA; Glycerol 3-phosphate; Hydrogen Ion; LysoPA(20:0/0:0); NAD; NADH; PA(20:0/a-15:0); Phosphate; TG(20:0/a-15:0/16:0); Water

Description
A triglyceride (TG, triacylglycerol, TAG, or triacylglyceride) is an ester derived from glycerol and three fatty acids. Triglycerides are the main constituents of body fat in humans and other animals, as well as vegetable fat. They are also present in the blood to enable the bidirectional transference of adipose fat and blood glucose from the liver, and are a major component of human skin oils. (Wikipedia) De novo biosynthesis of triglycerides is also known as the phosphatidic acid pathway, and it is mainly associated with the liver and adipose tissue. All membrane-localized enzymes are coloured dark green in the image. First, dihydroxyacetone phosphate (or glycerone phosphate) from glycolysis is used by the cytosolic enzyme glycerol-3-phosphate dehydrogenase [NAD(+)] to synthesize sn-glycerol 3-phosphate. Second, the mitochondrial outer membrane enzyme glycerol-3-phosphate acyltransferase esterifies an acyl-group to the sn-1 position of sn-glycerol 3-phosphate to form 1-acyl-sn-glycerol 3-phosphate (lysophosphatidic acid or LPA). The next three steps are localized to the endoplasmic reticulum membrane. The enzyme 1-acyl-sn-glycerol-3-phosphate acyltransferase converts LPA into phosphatidic acid (1,2-diacyl-sn-glycerol 3-phosphate) by esterifying an acyl-group to the sn-2 position of the glycerol backbone. Next, magnesium-dependent phosphatidate phosphatase catalyzes the conversion of phosphatidic acid into diacylglycerol. Last, the enzyme diacylglycerol O-acyltransferase synthesizes triacylglycerol from diacylglycerol and a fatty acyl-CoA.

References
PMID 16305752, PMID 16276094, PMID 11860120, PMID 19393038, PMID 11827942, PMID 12077321